Vitamin B6 metabolism in Enterobacter sp. 638
Subsystem of Enterobacter_3 (cgj-tang/MAMBO_MCMC_run), a genome-scale metabolic model of Enterobacter sp. 638. It holds 12 reactions and 13 genes.
The model file names no subsystems; reactions are grouped by the subsystem or pathway that their identifiers have in BiGG, VMH, KEGG or MetaCyc, so a group may be only a fragment of its pathway.

reaction | equation | compartment | EC | gene rule | PMID
rxn01331_c0: D-erythrose 4-phosphate:NAD+ oxidoreductase | H2O + NAD + D-Erythrose4-phosphate → NADH + 2 H+ + 4-Phosphoerythronate | cytosol_0 | 1.2.1.72 | ((fig|399742.10.peg.1815) or (fig|399742.10.peg.2102)) or (fig|399742.10.peg.3500) | -
rxn02939_c0: 4-phospho-D-erythronate:NAD+ 2-oxidoreductase | NAD + 4-Phosphoerythronate ⇌ NADH + H+ + 2-Oxo-3-hydroxy-4-phosphobutanoate | cytosol_0 | 1.1.1.290 | fig|399742.10.peg.3019 | -
rxn03445_c0: O-Phospho-4-hydroxy-L-threonine:2-oxoglutarate aminotransferase | 2-Oxoglutarate + 4-(Phosphonooxy)-threonine ⇌ L-Glutamate + 2-Oxo-3-hydroxy-4-phosphobutanoate | cytosol_0 | 2.6.1.52 | fig|399742.10.peg.1562 | -
rxn03951_c0: NAD-dependent threonine 4-phosphate dehydrogenase | NAD + 4-(Phosphonooxy)-threonine ⇌ NADH + H+ + 2-Amino-3-oxo-4-phosphonooxybutyrate | cytosol_0 | 1.1.1.262 | (fig|399742.10.peg.729) or (fig|399742.10.peg.729) | -
rxn05116_c0: rxn05116 | H+ + 2-Amino-3-oxo-4-phosphonooxybutyrate → CO2 + 3-Amino-2-oxopropyl phosphate | cytosol_0 | - | fig|399742.10.peg.729 | -
rxn04070_c0: pyridoxine 5'-phosphate synthase | 1-deoxy-D-xylulose5-phosphate + 3-Amino-2-oxopropyl phosphate → 2 H2O + Phosphate + H+ + Pyridoxine phosphate | cytosol_0 | 2.6.99.2 | fig|399742.10.peg.3202 | -
rxn01396_c0: ATP pyridoxine 5 phosphotransferase | ATP + Pyridoxol ⇌ ADP + H+ + Pyridoxine phosphate | cytosol_0 | 2.7.1.-, 2.7.1.35 | ((fig|399742.10.peg.3093) or (fig|399742.10.peg.1959) or (fig|399742.10.peg.13)) or (fig|399742.10.peg.693) | -
rxn00209_c0: Pyridoxine 5-phosphate:oxygen oxidoreductase (deaminating) | O2 + Pyridoxine phosphate → Pyridoxal phosphate + H2O2 | cytosol_0 | 1.4.3.5 | fig|399742.10.peg.1957 | -
rxn00124_c0: ATP:pyridoxal 5'-phosphotransferase | ATP + Pyridoxal ⇌ ADP + Pyridoxal phosphate + H+ | cytosol_0 | 2.7.1.35 | ((fig|399742.10.peg.3093) or (fig|399742.10.peg.13) or (fig|399742.10.peg.1959)) or (fig|399742.10.peg.693) | -
rxn03446_c0: O-Phospho-4-hydroxy-L-threonine phospho-lyase (adding water) | H2O + 4-(Phosphonooxy)-threonine → Phosphate + 4-Hydroxy-L-threonine | cytosol_0 | 4.2.3.1 | fig|399742.10.peg.694 | -
rxn01807_c0: ATP:pyridoxal 5'-phosphotransferase | ATP + PM ⇌ ADP + H+ + Pyridoxamine phosphate | cytosol_0 | 2.7.1.35 | ((fig|399742.10.peg.13) or (fig|399742.10.peg.1959) or (fig|399742.10.peg.3093)) or (fig|399742.10.peg.693) | -
rxn00208_c0: Pyridoxamine-5'-phosphate:oxygen oxidoreductase (deaminating) | H2O + O2 + Pyridoxamine phosphate → NH3 + Pyridoxal phosphate + H2O2 | cytosol_0 | 1.4.3.5 | fig|399742.10.peg.1957 | -

Genes: fig|399742.10.peg.3202, fig|399742.10.peg.1815, fig|399742.10.peg.2102, fig|399742.10.peg.3500, fig|399742.10.peg.1957, fig|399742.10.peg.729, fig|399742.10.peg.3019, fig|399742.10.peg.3093, fig|399742.10.peg.13, fig|399742.10.peg.1959, fig|399742.10.peg.693, fig|399742.10.peg.694, fig|399742.10.peg.1562